One subsystem of Generated by homology with MetaCyc database (JunGeng/Microbiota-D3), a genome-scale metabolic model of Eubacterium ventriosum ATCC 27560: 5 reactions and 6 genes.

reaction | equation | compartment | EC | gene rule | PMID
[LysW]-L-glutamate 5-phosphate reductase | C-terminal-gamma-(5-phospho-L-glutamyl )-L-glutamate group + NADPH + H+ → C-terminal-gamma-(L-glutamyl 5-semialdehyde)-L-glutamyl group + NADP+ + phosphate | system | 1.2.1.38 | argC | -
carbamoyl phosphate synthase;carbamoyl-phosphate synthetase;carbamoyl phosphate synthetase;glutamine-dependent carbamoyl-phosphate synthase;carbamoyl-phosphate synthase (glutamine-hydrolysing) | 2 ATP + L-glutamine + hydrogencarbonate + H2O → 2 ADP + carbamoyl phosphate + L-glutamate + 2 H+ + phosphate | system | 6.3.5.5 | NQ558_RS07460 or carB | -
L-ornithine carbamoyltransferase;ornithine carbamoyltransferase, catabolic | carbamoyl phosphate + L-ornithine ⇌ L-citrulline + H+ + phosphate | system | 2.1.3.3 | argF | -
arginosuccinate synthetase;argininosuccinate synthase | ATP + L-aspartate + L-citrulline → AMP + L-arginino-succinate + diphosphate + H+ | system | 6.3.4.5 | NQ558_RS11630 | -
argininosuccinate lyase;argininosuccinase | L-arginino-succinate ⇌ L-arginine + fumarate | system | 4.3.2.1 | argH | -

Subsystem: L-arginine biosynthesis IV (archaebacteria)